AGORA 1.03 Mycoplasma pneumoniae 309: genome-scale metabolic model of Mycoplasma pneumoniae 309
AGORA reconstructs the metabolism of human gut microbes semi-automatically (Magnusdottir et al. 2017, PMID 27893703).

The model has 535 reactions, 508 metabolites and 218 genes. Metabolites by compartment: cytosol 414, extracellular space 94.

Subsystems (reactions, genes):
- Exchange/demand reaction: 102, 111
- Transport, extracellular: 98, 15
- Glycerophospholipid metabolism: 84, 8
- Fatty acid synthesis: 50, 0
- Nucleotide interconversion: 47, 14
- Peptide metabolism: 18, 3
- Glycolysis/gluconeogenesis: 18, 16
- NAD metabolism: 11, 5
- Pentose phosphate pathway: 9, 7
- Valine, leucine, and isoleucine metabolism: 7, 2
- Folate metabolism: 7, 4
- CoA synthesis: 6, 0
- Pyrimidine synthesis: 6, 3
- Purine catabolism: 6, 2
- Vitamin B12 metabolism: 5, 0
- Pyruvate metabolism: 5, 3
- Arginine and proline metabolism: 4, 5
- Nucleotide salvage pathway: 4, 3
- Fatty acid oxidation: 3, 0
- Methionine and cysteine metabolism: 3, 1
- Pyrimidine catabolism: 3, 2
- Vitamin B2 metabolism: 3, 2
- Cell wall biosynthesis: 3, 2
- Glutathione metabolism: 2, 3
- Glycine, serine, alanine, and threonine metabolism: 2, 1
- Alanine and aspartate metabolism: 2, 1
- Reactions with no subsystem: 2, 5
- Vitamin B6 metabolism: 2, 1
- Fructose and mannose metabolism: 2, 2
- Urea cycle: 2, 1
- Galactose metabolism: 2, 2
- Propanoate metabolism: 2, 2
- Pentose and glucuronate interconversions: 2, 2
- Thiamine metabolism: 2, 0
- Aminosugar metabolism: 2, 2
- Ubiquinone and other terpenoid-quinone biosynthesis: 1, 0
- tRNA Charging: 1, 1
- Miscellaneous: 1, 0
- Lysine metabolism: 1, 0
- Oxidative phosphorylation: 1, 1
- Lipoate metabolism: 1, 1
- ROS detoxification: 1, 1
- Others: 1, 1
- Sulfur metabolism: 1, 1

Biomass reaction biomass234: 0.0079397 10-Formyltetrahydrofolate + 0.0079397 2-Demethylmenaquinone 8 + 0.0079397 5-Methyltetrahydrofolate + 0.0079397 acyl carrier protein + 0.0079397 Adenosylcobalamin + 0.26756 L-alanine + 0.0079397 S-Adenosyl-L-methionine + 0.1934 L-argininium(1+) + 0.14833 L-asparagine + 0.14833 L-aspartate(1-) + 41.2914 ATP + 0.0079397 calcium(2+) + 0.0018061 cholesterol + 0.0079397 Chloride + 0.0085871 cardiolipin (tetraoctadecanoyl, n-C18:0) + 0.0085871 cardiolipin (14-methyl-hexadecanoyl, anteiso-C17) + 0.0085871 cardiolipin (15-methyl-hexadecanoyl, iso-C17) + 0.0079397 Coenzyme A + 0.0079397 Co2+ + 0.026124 CTP + 0.0079397 Cu2+ + 0.056954 L-cysteine + 0.01542 dATP + 0.011456 dCTP + 0.011456 dGTP + DNA replication + 0.01542 dTTP + 0.0079397 Flavin adenine dinucleotide oxidized + 0.0079397 Fe2+ + 0.0079397 Fe3+ + 0.26101 L-glutamine + 0.26101 L-glutamate(1-) + 0.40933 Glycine + 0.0079397 Reduced glutathione + 0.042403 GTP + 37.16 Water + 0.081948 L-histidine + 0.27043 L-isoleucine + 0.0079397 potassium + 0.34746 L-leucine + 0.3237 L-lysinium(1+) + 0.1135 L-methionine + 0.0079397 magnesium + 0.0079397 Mn2+ + 0.0079397 Menaquinone 8 + 0.0079397 Nicotinamide adenine dinucleotide + 0.0079397 Nicotinamide adenine dinucleotide phosphate + 0.0085871 phosphatidylethanolamine (dioctadecanoyl, n-C18:0) + 0.0085871 Phosphatidylethanolamine (14-methyl-hexadecanoyl, anteiso-C17) + 0.0085871 Phosphatidylethanolamine (15-methyl-hexadecanoyl, iso-C17) + 0.0085871 Phosphatidylglycerol (dioctadecanoyl, n-C18:0) + 0.0085871 Phosphatidylglycerol (14-methyl-hexadecanoyl, anteiso-C17) + 0.0085871 Phosphatidylglycerol (15-methyl-hexadecanoyl, iso-C17) + 0.17619 L-phenylalanine + 0.0079397 Protoheme + 0.16103 L-proline + Protein biosynthesis + 0.0079397 Putrescine + 0.0079397 Pyridoxal 5-phosphate + 0.0079397 Ubiquinone-8 + 0.0079397 Riboflavin + RNA transcription + 0.21675 L-serine + 0.0079397 Siroheme + 0.0079397 sulfate + 0.0079397 Spermidine + 0.0079397 5,6,7,8-Tetrahydrofolate + 0.0079397 Thiamine diphosphate + 0.18684 L-threonine + 0.054496 L-tryptophan + 0.11104 L-tyrosine + 0.028225 UTP + 0.30772 L-valine + 0.0079397 Zinc => 41.257 ADP + 0.0079397 apoprotein + Produced biomass + 0.0079397 Cobinamide + 0.0079397 5,6-Dimethylbenzimidazole + 41.257 proton + 41.2491 hydrogenphosphate + 0.1849 Diphosphate